Organism: Moraxella catarrhalis RH4
Category: Metabolite Pathway / Metabolic
Propagated by homology from SMP0002093

Summary:
NAD kinase is required for converting NAD to NADP in various organisms such as groups of archaea, eubacteria and eukaryotes. For example, NAD kinase has shown its important role for the growth in Salmonella enterica and the importance in E.coli. NADP can be converted back to NAD via facilitation of alkaline phosphatase with water (hydroxylation).

Pathway: NAD Phosphorylation and Dephosphorylation (SMP0356983)